One subsystem of Mpul_smetana (saranicolesousa/S4WC), a genome-scale metabolic model of an organism or community that the file does not name: 22 reactions and 9 genes.
The model file names no subsystems; reactions are grouped by the subsystem or pathway that their identifiers have in BiGG, VMH, KEGG or MetaCyc, so a group may be only a fragment of its pathway.

- tetracosanoyl-CoA + sphingosine(1+) -> coenzyme A(4-) + ceramide C (C24) + H+ in the cytosol. acyl-CoA:sphingosine N-acyltransferase (2.3.1.24), encoded by QBM88529.1.
- ceramide C (C24) + 2 H+ + 2 ferrocytochrome b5 + 2 dioxygen -> ceramide D (C24) + H2O + 2 ferricytochrome b5 in the cytosol. dihydroceramide.ferrocytochrome b5:oxygen oxidoreductase (4.5-dehydrogenating) (1.14.19.17), encoded by QBM85556.1.
- hexacosanoyl-CoA + sphingosine(1+) -> coenzyme A(4-) + ceramide C (C26) + H+ in the cytosol. acyl-CoA:sphingosine N-acyltransferase (2.3.1.24), encoded by QBM88529.1.
- ceramide C (C26) + 2 H+ + 2 ferrocytochrome b5 + 2 dioxygen -> ceramide D (C26) + H2O + 2 ferricytochrome b5 in the cytosol. dihydroceramide.ferrocytochrome b5:oxygen oxidoreductase (4.5-dehydrogenating) (1.14.19.17), encoded by QBM85556.1.
- H+ + palmitoyl-CoA(4-) + L-serine zwitterion -> 3-dehydrosphinganinium(1+) + CO2 + coenzyme A(4-) in the cytosol. Palmitoyl-CoA:L-serine C-palmitoyltransferase (decarboxylating) (2.3.1.50), encoded by QBM89684.1.
- 3-dehydrosphinganinium(1+) + H+ + NADPH(4-) -> NADP(3-) + sphinganine(1+) in the cytosol. Sphinganine:NADP+ 3-oxidoreductase (1.1.1.102), encoded by QBM86305.1 or QBM85731.1 or QBM88207.1.
- 2 H+ + 2 ferrocytochrome b5 + dioxygen + sphinganine(1+) -> H2O + 2 ferricytochrome b5 + phytosphingosine(1+) in the cytosol. sphinganine,ferrocytochrome b5:oxygen oxidoreductase (C4-hydroxylating)(1.14.18.5), encoded by QBM85556.1.
- phytosphingosine(1+) + tetracosanoyl-CoA -> ceramide B (C24) + coenzyme A(4-) + H+ in the cytosol. acyl-CoA:sphingosine N-acyltransferase (2.3.1.24|2.3.1.291), encoded by QBM88529.1.
- ceramide B (C24) + 2 H+ + 2 ferrocytochrome b5 + dioxygen -> ceramide C (C24) + 3 H2O + 2 ferricytochrome b5 in the cytosol. dihydroceramide.ferrocytochrome b5:oxygen oxidoreductase (4.5-dehydrogenating) (1.14.19.17), encoded by QBM85556.1.
- hexacosanoyl-CoA + phytosphingosine(1+) -> ceramide B (C26) + coenzyme A(4-) + H+ in the cytosol. acyl-CoA:sphingosine N-acyltransferase (2.3.1.24|2.3.1.291), encoded by QBM88529.1.
- ceramide B (C26) + 2 H+ + 2 ferrocytochrome b5 + dioxygen -> ceramide C (C26) + 3 H2O + 2 ferricytochrome b5 in the cytosol. dihydroceramide.ferrocytochrome b5:oxygen oxidoreductase (4.5-dehydrogenating) (1.14.19.17), encoded by QBM85556.1.
- hexacosanoyl-CoA + sphinganine(1+) -> ceramide A (C26) + coenzyme A(4-) + H+ in the cytosol. acyl-CoA:sphingosine N-acyltransferase (2.3.1.24), encoded by QBM88529.1.
- ceramide A (C26) + 2 ferrocytochrome c + dioxygen + 2 H+ -> ceramide C (C26) + 2 ferricytochrome c + 2 H2O in the cytosol. dihydroceramide.ferrocytochrome b5:oxygen oxidoreductase (4.5-dehydrogenating) (1.14.19.17), encoded by QBM85556.1.
- ceramide A (C26) + 2 H+ + 2 ferrocytochrome b5 + dioxygen -> ceramide B (C26) + H2O + 2 ferricytochrome b5 in the cytosol. dihydroceramide.ferrocytochrome b5:oxygen oxidoreductase (4.5-dehydrogenating) (1.14.19.17), encoded by QBM85556.1.
- sphinganine(1+) + tetracosanoyl-CoA -> ceramide A (C24) + coenzyme A(4-) + H+ in the cytosol. acyl-CoA:sphingosine N-acyltransferase (2.3.1.24|2.3.1.291), encoded by QBM88529.1.
- ceramide A (C24) + 2 ferrocytochrome c + dioxygen + 2 H+ -> ceramide C (C24) + 2 ferricytochrome c + 2 H2O in the cytosol. dihydroceramide.ferrocytochrome b5:oxygen oxidoreductase (4.5-dehydrogenating) (1.14.19.17), encoded by QBM85556.1.
- ceramide A (C24) + 2 H+ + 2 ferrocytochrome b5 + dioxygen -> ceramide B (C24) + H2O + 2 ferricytochrome b5 in the cytosol. dihydroceramide.ferrocytochrome b5:oxygen oxidoreductase (4.5-dehydrogenating) (1.14.19.17), encoded by QBM85556.1.
- ATP(4-) + sphinganine(1+) -> ADP(3-) + H+ + sphinganine 1-phosphate in the cytosol. ATP:sphinganine 1-phosphotransferase (2.7.1.91), encoded by QBM88774.1.
- H2O + sphinganine 1-phosphate -> phosphate + sphinganine(1+) in the cytosol. 3-sn-phosphatidate phosphohydrolase (3.1.3.4), encoded by QBM87491.1.
- ATP(4-) + sphingosine(1+) -> ADP(3-) + H+ + sphingosine 1-phosphate(1-) in the cytosol. ATP:sphingosine 1-phosphotransferase (2.7.1.91), encoded by QBM88774.1.
- sphingomyelin 26 + H2O -> ceramide C (C26) + choline phosphate(1-) in the cytosol. Sphingomyelin cholinephosphohydrolase (3.1.4.12), encoded by QBM90637.1.
- sphingomyelin 24 + H2O -> ceramide C (C24) + choline phosphate(1-) in the cytosol. Sphingomyelin cholinephosphohydrolase (3.1.4.12), encoded by QBM90637.1.

Subsystem: Sphingolipid metabolism